Protein export - Klebsiella pneumoniae subsp. pneumoniae 1084 (serotype K1)
KEGG pathway kpp03060
Organism: Klebsiella pneumoniae subsp. pneumoniae 1084 (serotype K1) (Prokaryotes > Bacteria > Enterobacteria > Klebsiella)
Genes are placed on KEGG's reference pathway by orthology. The organism may not use every step.
Class: Genetic Information Processing > Folding, sorting and degradation

The protein export is the active transport of proteins from the cytoplasm to the exterior of the cell, or to the periplasmic compartment in Gram-negative bacteria. The sec dependent pathway is the general protein export system that transports newly synthesized proteins into or across the cell membrane. The translocation channel is formed from a conserved trimeric membrane protein complex, called the Sec61/SecY complex. The twin-arginine translocation (Tat) pathway is another protein transport system that transports folded proteins in bacteria, archaea, and chloroplasts. Many Tat systems comprise three functionally different membrane proteins, TatA, TatB, and TatC, but TatA and TatE seem to have overlapping functions, with TatA having by far the more important role.

## Genes
- A79E_0412: Preprotein translocase secY subunit [K03076]
- A79E_4829: Preprotein translocase subunit SecE [K03073]
- A79E_0525: Preprotein translocase subunit SecG [K03075]
- A79E_3925: Protein-export membrane protein SecD [K03072]
- A79E_3924: Protein-export membrane protein SecF [K03074]
- A79E_3926: Preprotein translocase subunit YajC [K03210]
- A79E_5076: Inner membrane protein translocase component YidC, long form [K03217]
- A79E_4197: Protein export cytoplasm protein SecA ATPase RNA helicase [K03070; EC 7.4.2.8]
- A79E_0162: Protein export cytoplasm chaperone protein SecB [K03071]
- A79E_4198: Secretion monitor precursor [K13301]
- A79E_1168: Signal recognition particle, subunit Ffh SRP54 [K03106; EC 3.6.5.4]
- A79E_0284: Signal recognition particle receptor protein FtsY [K03110]
- A79E_4856: Twin-arginine translocation protein TatA [K03116]
- A79E_4855: Twin-arginine translocation protein TatB [K03117]
- A79E_4854: Twin-arginine translocation protein TatC [K03118]
- A79E_3580: Twin-arginine translocation protein TatE [K03425]
- A79E_1209: Signal peptidase I [K03100; EC 3.4.21.89]
- A79E_4269: Lipoprotein signal peptidase [K03101; EC 3.4.23.36]
